Lahtvee2016 - Automatically generated model for S. cerevisiae - tmp36_1 (BioModels MODEL1511100025): genome-scale metabolic model of Saccharomyces cerevisiae

The model has 975 reactions, 1264 metabolites and 0 genes. Metabolites by compartment: cytosol 909, boundary 132, extracellular 131, mitochondria 92.

Subsystems (reactions, genes):
- Xchange reactions: 260, 0
- Transport, extracellular: 89, 0
- Salvage pathways: 57, 0
- Fatty acid biosynthesis: 49, 0
- Transport, mitochondrial: 43, 0
- Cytosolic fatty acid synthesis: 40, 0
- Phenylalanine, tyrosine, and tryptophan biosynthesis (aromatic amino acids): 33, 0
- Sterol biosynthesis: 30, 0
- Pyrimidine metabolism: 21, 0
- Sphingoglycolipid metabolism: 20, 0
- Phospholipid biosynthesis: 19, 0
- Purine metabolism: 19, 0
- Glycine, serine, and threonine metabolism: 18, 0
- Glycolysis / Gluconeogenesis: 16, 0
- Oxidative phosphorylation: 15, 0
- Arginine metabolism: 12, 0
- Glutamate metabolism (aminosugars metabolism): 12, 0
- Pantothenate and CoA metabolism: 12, 0
- Branched chain amino acid metabolism (valine, leucine, and isoleucine): 11, 0
- Glycerol metabolism (glycerolipid metabolism): 11, 0
- Citrate cycle (TCA cycle): 10, 0
- Pentose phosphate pathway: 10, 0
- For modelling purposes: 10, 0
- Cysteine metabolism: 9, 0
- Histidine metabolism: 9, 0
- Transport, Extracellular: 9, 0
- Lysine metabolism: 8, 0
- Nucleotide Salvage Pathway: 8, 0
- Pyruvate metabolism: 8, 0
- Complex Alcohol Metabolism: 7, 0
- Proline biosynthesis: 7, 0
- Alanine and aspartate metabolism: 6, 0
- Anaplerotic reactions: 6, 0
- Fructose and mannose metabolism: 5, 0
- Other: 5, 0
- Methionine metabolism: 4, 0
- NAD biosynthesis: 4, 0
- One carbon pool by folate: 4, 0
- Phospholipid Biosynthesis: 4, 0
- Trehalose metabolism: 4, 0
- Fatty acid degradation: 3, 0
- Folate metabolism: 3, 0
- Histidine biosynthesis: 3, 0
- Riboflavin metabolism: 3, 0
- Thiamine (vitamin B1) metabolism: 3, 0
- Citric Acid Cycle: 2, 0
- Galactose metabolism: 2, 0
- Glutathione metabolism: 2, 0
- Glycogen metabolism: 2, 0
- Glycoprotein metabolism: 2, 0
- Metabolism of other sugars: 2, 0
- Nicotinic acid synthesis from TRP: 2, 0
- Phospholipid Metabolism: 2, 0
- Pyridoxine (vitamin B6) metabolism: 2, 0
- Starch and sucrose metabolism: 2, 0
- Transport, Mitochondrial: 2, 0
- Alternate Carbon Metabolism: 1, 0
- Aminosugars metabolism: 1, 0
- Arginine and Proline Metabolism: 1, 0
- Asparagine metabolism: 1, 0
- BI: 1, 0
- Glycerolipid Metabolism: 1, 0
- Methane metabolism: 1, 0
- Methionine Metabolism: 1, 0
- Mitochondrial type II fatty acid synthase: 1, 0
- Other Amino Acid Metabolism: 1, 0
- Purine and Pyrimidine Biosynthesis: 1, 0
- Tyrosine, Tryptophan, and Phenylalanine Metabolism: 1, 0
- Xylose Metabolism: 1, 0
- Pantothenate and CoA biosynthesis: 1, 0

Biomass reaction Biomass production, carbon limited: 0.003587 dAMP + 0.002432 dGMP + 0.051 AMP + 0.051 GMP + 0.003587 dTMP + 59.276 ATP + 0.028 L-tryptophan + 0.023371 alpha,alpha-trehalose + 0.32518 glycine + 0.35734 L-alanine + 0.04288 L-cysteine + 0.25371 L-serine + 0.17152 L-aspartate + 0.17152 L-asparagine + 0.19653 L-threonine + 0.268 L-glutamine + 0.25728 L-valine + 0.050027 L-methionine + 0.12864 L-proline + 0.268 L-glutamate + 0.17152 L-isoleucine + 0.25014 L-leucine + 0.23942 L-lysine + 0.13579 L-arginine + 0.075041 L-histidine + 0.11435 L-phenylalanine + 0.096481 L-tyrosine + 0.067 UMP + 0.002432 dCMP + 0.05 CMP + 0.02 sulfate + 1.1358 1,3-beta-D-glucan + 0.51852 glycogen + 0.82099 mannan + lipids => 59.276 ADP + 59.305 phosphate + biomass

Biomass reaction Model-specific reaction, used to group lipid formation for biomass production (carbon limited): 1.5e-05 zymosterol + 0.000125 ergosta-5,7,22,24(28)-tetraen-3beta-ol + 0.005603 ergosterol + 9.6e-05 episterol + 0.000114 fecosterol + 5.6e-05 4,4-dimethylzymosterol + 3.2e-05 lanosterol + 0.002884 phosphatidylcholines + 0.001531 1-phosphatidyl-1D-myo-inositols + 0.000812 ergosterol-ester + 0.000781 triglycerides + 0.000697 phosphatidylethanolamines + 0.000373 phosphatidylserine + 0.000206 acyl acids + 6.6e-05 inositol-mannose-P-inositol-P-D-ceramide + 0.000351 inositol-mannose-P-inositol-P-P-ceramide => lipids